A KEGG organism pathway
Organism: Salmonella enterica subsp. enterica serovar Typhimurium 138736 (Prokaryotes > Bacteria > Enterobacteria > Salmonella)
Derived from the reference map by orthology, which does not show that the pathway is active here.

[Reaction sequence 1]
(1) L-Aspartate => 4-Phospho-L-aspartate. ATP + L-Aspartate <=> ADP + 4-Phospho-L-aspartate (R00480, EC 2.7.2.4). Catalysed by aspartate kinase: CY43_22040; bifunctional aspartokinase / homoserine dehydrogenase 1: thrA (CY43_00005); bifunctional aspartokinase / homoserine dehydrogenase 2: metL (CY43_21440).
(2) 4-Phospho-L-aspartate => L-Aspartate 4-semialdehyde. L-Aspartate 4-semialdehyde + Orthophosphate + NADP+ <=> 4-Phospho-L-aspartate + NADPH + H+ (R02291, EC 1.2.1.11). Catalysed by aspartate-semialdehyde dehydrogenase: CY43_18385.
(3) L-Aspartate 4-semialdehyde => (2S,4S)-4-Hydroxy-2,3,4,5-tetrahydrodipicolinate. L-Aspartate 4-semialdehyde + Pyruvate <=> (2S,4S)-4-Hydroxy-2,3,4,5-tetrahydrodipicolinate + H2O (R10147, EC 4.3.3.7). Catalysed by 4-hydroxy-tetrahydrodipicolinate synthase: CY43_13300.
(4) (2S,4S)-4-Hydroxy-2,3,4,5-tetrahydrodipicolinate => 2,3,4,5-Tetrahydrodipicolinate. 2,3,4,5-Tetrahydrodipicolinate + NAD+ + H2O <=> (2S,4S)-4-Hydroxy-2,3,4,5-tetrahydrodipicolinate + NADH + H+ (R04198, EC 1.17.1.8). Catalysed by 4-hydroxy-tetrahydrodipicolinate reductase: CY43_00315. Alternatively: 2,3,4,5-Tetrahydrodipicolinate + NADP+ + H2O <=> (2S,4S)-4-Hydroxy-2,3,4,5-tetrahydrodipicolinate + NADPH + H+ (R04199, EC 1.17.1.8). Catalysed by 4-hydroxy-tetrahydrodipicolinate reductase: CY43_00315.
(5) 2,3,4,5-Tetrahydrodipicolinate => N-Succinyl-2-L-amino-6-oxoheptanedioate. Succinyl-CoA + 2,3,4,5-Tetrahydrodipicolinate + H2O <=> CoA + N-Succinyl-2-L-amino-6-oxoheptanedioate (R04365, EC 2.3.1.117). Catalysed by 2,3,4,5-tetrahydropyridine-2,6-dicarboxylate N-succinyltransferase: dapD (CY43_01070).
(6) N-Succinyl-2-L-amino-6-oxoheptanedioate <=> N-Succinyl-LL-2,6-diaminoheptanedioate. N-Succinyl-LL-2,6-diaminoheptanedioate + 2-Oxoglutarate <=> N-Succinyl-2-L-amino-6-oxoheptanedioate + L-Glutamate (R04475, EC 2.6.1.17). Catalysed by acetylornithine/N-succinyldiaminopimelate aminotransferase: argD (CY43_18035).
(7) N-Succinyl-LL-2,6-diaminoheptanedioate => LL-2,6-Diaminoheptanedioate. N-Succinyl-LL-2,6-diaminoheptanedioate + H2O <=> Succinate + LL-2,6-Diaminoheptanedioate (R02734, EC 3.5.1.18). Catalysed by succinyl-diaminopimelate desuccinylase: CY43_13270.
(8) LL-2,6-Diaminoheptanedioate <=> meso-2,6-Diaminoheptanedioate (R02735, EC 5.1.1.7). Catalysed by diaminopimelate epimerase: dapF (CY43_20655).
(9) meso-2,6-Diaminoheptanedioate => L-Lysine. meso-2,6-Diaminoheptanedioate <=> L-Lysine + CO2 (R00451, EC 4.1.1.20). Catalysed by diaminopimelate decarboxylase: CY43_15710.

[Further reactions]
  meso-2,6-Diaminoheptanedioate => UDP-N-acetylmuramoyl-L-alanyl-gamma-D-glutamyl-meso-2,6-diaminopimelate. ATP + UDP-N-acetylmuramoyl-L-alanyl-D-glutamate + meso-2,6-Diaminoheptanedioate <=> ADP + Orthophosphate + UDP-N-acetylmuramoyl-L-alanyl-gamma-D-glutamyl-meso-2,6-diaminopimelate (R02788, EC 6.3.2.13). Catalysed by UDP-N-acetylmuramoyl-L-alanyl-D-glutamate--2,6-diaminopimelate ligase: murE (CY43_00610).
  UDP-N-acetylmuramoyl-L-alanyl-gamma-D-glutamyl-meso-2,6-diaminopimelate => UDP-N-acetylmuramoyl-L-alanyl-D-glutamyl-6-carboxy-L-lysyl-D-alanyl-D-alanine. ATP + UDP-N-acetylmuramoyl-L-alanyl-gamma-D-glutamyl-meso-2,6-diaminopimelate + D-Alanyl-D-alanine <=> ADP + Orthophosphate + UDP-N-acetylmuramoyl-L-alanyl-D-glutamyl-6-carboxy-L-lysyl-D-alanyl-D-alanine (R04617, EC 6.3.2.10). Catalysed by UDP-N-acetylmuramoyl-tripeptide--D-alanyl-D-alanine ligase: murF (CY43_00615).
  L-Homoserine <=> L-Aspartate 4-semialdehyde. L-Homoserine + NAD+ <=> L-Aspartate 4-semialdehyde + NADH + H+ (R01773, EC 1.1.1.3). Catalysed by bifunctional aspartokinase / homoserine dehydrogenase 1: thrA; bifunctional aspartokinase / homoserine dehydrogenase 2: metL.
  L-Homoserine <=> L-Aspartate 4-semialdehyde. L-Homoserine + NADP+ <=> L-Aspartate 4-semialdehyde + NADPH + H+ (R01775, EC 1.1.1.3). Catalysed by bifunctional aspartokinase / homoserine dehydrogenase 1: thrA; bifunctional aspartokinase / homoserine dehydrogenase 2: metL.

This pathway is Lysine biosynthesis - Salmonella enterica subsp. enterica serovar Typhimurium 138736.
KEGG pathway seni00300
Class: Metabolism > Amino acid metabolism

[Modules complete in this genome]
  Lysine biosynthesis, succinyl-DAP pathway, aspartate => lysine (M00016)
